Reactions with no subsystem in Salmonella paratyphi A (strain AKU_12601) (part 1 of 6)
Subsystem of Path2Models BMID000000141324, a genome-scale metabolic model of Salmonella paratyphi A (strain AKU_12601). It holds 889 reactions and 579 genes.

1. R07462 (MNXR17316_i), EC 2.7.7.73
   C15814 <=> C15815  (intracellular)
   Genes: SSPA3714

2. R07465 (MNXR17319_i)
   2-iminoacetate + C15815 + L-tyrosine zwitterion <=> 4-methyl-5-(2-phosphonatooxyethyl)thiazole(2-)  (intracellular)
   Genes: SSPA3712

3. R07464 (MNXR17318_i)
   4-methyl-5-(2-phosphonatooxyethyl)thiazole(2-) <=> C15815 + 1-deoxy-D-xylulose 5-phosphate(2-) + L-tyrosine zwitterion  (intracellular)
   Genes: SSPA3712 or SSPA3711

4. MNXR24802_i, EC 2.8.1.10
   2-iminoacetate + 1-deoxy-D-xylulose 5-phosphate(2-) + a thiocarboxy-adenylated-[ThiS-Protein] <=> a ThiS sulfur-carrier protein + 2 H2O + (R,Z)- 2-(2-carboxy-4-methylthiazol-5(2H)-ylidene)ethyl phosphate  (intracellular)
   Genes: MetaCyc_GH9O_5139_MONOMER

5. MNXR24017_i, EC 2.7.7.73
   diphosphate(3-) + a carboxy-adenylated-[ThiS sulfur-carrier protein] <=> a ThiS sulfur-carrier protein + ATP  (intracellular)

6. MNXR62641_i, EC 2.5.1.3
   2 H(+) + 2-Methyl-4-amino-5-hydroxymethylpyrimidine diphosphate + (R,Z)- 2-(2-carboxy-4-methylthiazol-5(2H)-ylidene)ethyl phosphate <=> diphosphate(3-) + CO(2) + thiamine(1+) monophosphate(2-)  (intracellular)
   Genes: MetaCyc_GH9O_5142_MONOMER

7. pyruvate:NAD+ 2-oxidoreductase (CoA-acetylating) (MNXR4132_i), EC 1.2.1.-, 1.2.1.51, 1.2.4.1, 1.8.1.4, 2.3.1.12
   CoA + pyruvate + NAD(+) <=> NADH(2-) + CO(2) + acetyl-CoA(4-)  (intracellular)
   Genes: SSPA0152 or SSPA0153 or SSPA0154 or SSPA1697 or SSPA1782 or SSPA2904 or MetaCyc_GH9O_188_MONOMER or MetaCyc_GH9O_2586_MONOMER

8. Acetyl-CoA:carbon-dioxide ligase (ADP-forming) (MNXR48676_i), EC 6.4.1.2
   acetyl-CoA(4-) + Carboxybiotin-carboxyl-carrier protein <=> malonyl-CoA(5-) + Holo-[carboxylase]  (intracellular)
   Genes: SSPA0231 or SSPA0462 or SSPA3032 or SSPA3033

9. biotin-carboxyl-carrier-protein:carbon-dioxide ligase (ADP-forming) (MNXR48675_i), EC 6.3.4.14
   ATP + bicarbonate + Holo-[carboxylase] <=> Carboxybiotin-carboxyl-carrier protein + ADP + phosphate  (intracellular)
   Genes: SSPA3033 or SSPA0231 or SSPA0462 or SSPA3032

10. MNXR1597_i, EC 2.3.1.57, 2.6.1.29
   H(+) + CoA + N(1)-acetylsperminium(3+) <=> acetyl-CoA(4-) + spermine(4+)  (intracellular)
   Genes: MetaCyc_GH9O_1806_MONOMER

11. MNXR20296_i, EC 2.3.1.57
   H(+) + CoA + Aliphatic-N-Acetyl-Diamines <=> an aliphatic α,ω-diamine + acetyl-CoA(4-)  (intracellular)
   Genes: MetaCyc_GH9O_1806_MONOMER

12. MNXR4886_i, EC 2.3.1.57
   H(+) + CoA + N(1)-acetylspermidine <=> spermidine(3+) + acetyl-CoA(4-)  (intracellular)

13. TDPFUCACTRANS-RXN.c (MNXR38079_i), EC 2.3.1.-, 2.3.1.210
   H(+) + CoA + dTDP-4-acetamido-4,6-dideoxy-D-galactose <=> dTDP-4-amino-4,6-dideoxy-D-galactose + acetyl-CoA(4-)  (intracellular)
   Genes: MetaCyc_GH9O_4859_MONOMER

14. dTDP-4-amino-4,6-dideoxy-D-galactose:2-oxoglutarate aminotransferase (MNXR33700_i), EC 2.6.1.-, 2.6.1.59
   dTDP-4-amino-4,6-dideoxy-D-galactose + 2-oxoglutarate <=> dTDP-4-dehydro-6-deoxy-alpha-D-glucose + L-glutamate  (intracellular)
   Genes: MetaCyc_GH9O_4860_MONOMER

15. L-glutamate:ferredoxin oxidoreductase (deaminating) (MNXR61343_i), EC 1.4.7.1
   3 H(+) + NH4(+) + 2 reduced ferredoxin + 2-oxoglutarate <=> 2 oxidized ferredoxin + H2O + L-glutamate  (intracellular)
   Genes: MetaCyc_GH9O_4143_MONOMER or MetaCyc_GH9O_4144_MONOMER

16. hydrogen:ferredoxin oxidoreductase (MNXR56779_i), EC 1.12.7.2, 1.12.99.-
   2 H(+) + reduced ferredoxin <=> oxidized ferredoxin + H2  (intracellular)
   Genes: MetaCyc_GH9O_1430_MONOMER or MetaCyc_GH9O_1431_MONOMER or MetaCyc_GH9O_3919_MONOMER or MetaCyc_GH9O_3920_MONOMER or MetaCyc_GH9O_3921_MONOMER or MetaCyc_GH9O_3922_MONOMER

17. hydrogen:NAD+, ferredoxin oxidoreductase (MNXR57497_i), EC 1.12.1.4
   5 H(+) + NADH(2-) + 2 reduced ferredoxin <=> 2 oxidized ferredoxin + NAD(+) + 2 H2  (intracellular)
   Genes: MetaCyc_GH9O_1430_MONOMER or MetaCyc_GH9O_1431_MONOMER or MetaCyc_GH9O_3919_MONOMER or MetaCyc_GH9O_3920_MONOMER or MetaCyc_GH9O_3921_MONOMER or MetaCyc_GH9O_3922_MONOMER

18. plastocyanin:ferredoxin oxidoreductase (light-dependent) (MNXR61180_i), EC 1.97.1.12
   reduced ferredoxin + an oxidized plastocyanin <=> oxidized ferredoxin + hnu + a reduced plastocyanin  (intracellular)

19. MNXR26753_i, EC 1.10.3.9
   2 plastoquinol-9 + dioxygen <=> 2 plastoquinone-9 + 2 H2O + 4 hnu  (intracellular)

20. Plastoquinol:oxidized-plastocyanin oxidoreductase (MNXR60778_i), EC 1.10.9.1, 1.10.99.1
   2 H(+) + plastoquinol-9 + 2 an oxidized plastocyanin <=> 4 H(+) + plastoquinone-9 + 2 a reduced plastocyanin  (intracellular)

21. Ferredoxin:NADP+ oxidoreductase (MNXR2293_i), EC 1.18.1.2
   H(+) + 2 reduced ferredoxin + NADP(+) <=> 2 oxidized ferredoxin + NADPH  (intracellular)
   Genes: MetaCyc_GH9O_5049_MONOMER

22. R09094 (MNXR55423_i)
   H(+) + formate <=> CO(2) + H2  (intracellular)
   Genes: SSPA1206 or SSPA1207 or SSPA1208 or SSPA3606 or SSPA3607 or MetaCyc_GH9O_3536_MONOMER

23. 2-Oxoglutarate dehydrogenase complex (MNXR595_i), EC 1.2.1.52, 1.2.4.2, 1.8.1.4, 2.3.1.61
   CoA + 2-oxoglutarate + NAD(+) <=> NADH(2-) + CO(2) + succinyl-CoA(5-)  (intracellular)
   Genes: SSPA0154 or SSPA1868 or SSPA1869

24. 2-oxoglutarate:[dihydrolipoyllysine-residue succinyltransferase]-lipoyllysine 2-oxidoreductase (decarboxylating, acceptor-succinylating) (MNXR48458_i), EC 1.2.4.2
   2 H(+) + 2-oxoglutarate + Enzyme N6-(lipoyl)lysine <=> CO(2) + [Dihydrolipoyllysine-residue succinyltransferase] S-succinyldihydrolipoyllysine  (intracellular)
   Genes: SSPA0154 or SSPA1868 or SSPA1869

25. RXN-13158.c (MNXR5662_i), EC 1.1.1.85
   NAD(+) + (2R,3S)-3-isopropylmalate(2-) <=> NADH(2-) + CO(2) + 4-methyl-2-oxopentanoate  (intracellular)
   Genes: SSPA0110 or MetaCyc_GH9O_141_MONOMER

26. MNXR61836_i, EC 2.3.1.37
   H(+) + glycine + succinyl-CoA <=> CoA + CO(2) + 5-aminolevulinate  (intracellular)
   Genes: MetaCyc_GH9O_4595_MONOMER

27. MNXR62231_i
   2-Hydroxymuconate semialdehyde + CO(2) <=> H(+) + H(+) + 2-hydroxy-5-carboxymuconate-6-semialdehyde  (intracellular)

28. MNXR21085_i
   H(+) + 2-hydroxy-5-carboxymuconate-6-semialdehyde <=> 3,4-dihydroxybenzoate + dioxygen  (intracellular)

29. MNXR62055_i, EC 1.14.-.-
   H2O + 3-demethylubiquinol-8 + an oxidized electron acceptor <=> 5-methoxy-2-methyl-3-octaprenylhydroquinone + AH2 + dioxygen  (intracellular)
   Genes: MetaCyc_GH9O_2868_MONOMER

30. MNXR36762_i, EC 2.1.1.201
   H(+) + 5-methoxy-2-methyl-3-octaprenylhydroquinone + S-adenosyl-L-homocysteine <=> S-adenosyl-L-methionine + 6-methoxy-2-octaprenylhydroquinone  (intracellular)
   Genes: MetaCyc_GH9O_4916_MONOMER

31. MNXR36761_i, EC 1.14.13.-
   H2O + NADP(+) + 6-methoxy-2-octaprenylhydroquinone <=> H(+) + 2-methoxy-6-(all-trans-octaprenyl)phenol + dioxygen + NADPH  (intracellular)
   Genes: MetaCyc_GH9O_3800_MONOMER

32. 2-oxoglutarate:oxygen oxidoreductase (decarboxylating, ethylene-forming) (MNXR9562_i), EC 1.13.12.19
   2 H(+) + 2-oxoglutarate + dioxygen <=> 3 CO(2) + H2O + ethene  (intracellular)

33. formate:acceptor oxidoreductase (MNXR57340_i), EC 1.1.99.33
   H(+) + formate + an oxidized electron acceptor <=> CO(2) + AH2  (intracellular)
   Genes: MetaCyc_GH9O_4987_MONOMER

34. succinate:acceptor oxidoreductase (MNXR56677_i), EC 1.3.99.1
   AH2 + fumarate(2-) <=> succinate(2-) + an oxidized electron acceptor  (intracellular)
   Genes: SSPA1870 or SSPA1871 or SSPA1872 or SSPA1873 or SSPA3861 or SSPA3862 or SSPA3863 or SSPA3864 or MetaCyc_GH9O_5460_MONOMER or MetaCyc_GH9O_5461_MONOMER

35. MNXR61909_i, EC 1.3.99.-
   crotonobetainyl-CoA + AH2 <=> gamma-butyrobetainyl-CoA + an oxidized electron acceptor  (intracellular)
   Genes: MetaCyc_GH9O_89_MONOMER

36. MNXR63868_i, EC 2.8.3.-
   4-(trimethylammonio)butanoate + L-carnitinyl-CoA <=> (R)-carnitine + gamma-butyrobetainyl-CoA  (intracellular)
   Genes: MetaCyc_GH9O_87_MONOMER

37. MNXR62007_i, EC 6.2.1.-
   diphosphate(3-) + AMP + L-carnitinyl-CoA <=> CoA + (R)-carnitine + ATP  (intracellular)
   Genes: MetaCyc_GH9O_86_MONOMER

38. MNXR62777_i, EC 1.3.99.-
   H(+) + AH2 + N-methylmyosmine <=> (S)-nicotine + an oxidized electron acceptor  (intracellular)

39. MNXR62780_i
   H2O + an oxidized electron acceptor + 4-oxo-4-(pyridin-3-yl)butanoate <=> AH2 + 4-(6-hydroxypyridin-3-yl)-4-oxobutanoate  (intracellular)

40. MNXR62000_i
   pyruvate + AH2 <=> (S)-lactate + an oxidized electron acceptor  (intracellular)
   Genes: MetaCyc_GH9O_4579_MONOMER

41. NADH:acceptor oxidoreductase (MNXR56309_i), EC 1.6.99.3, 1.6.99.5
   H(+) + NADH(2-) + an oxidized electron acceptor <=> AH2 + NAD(+)  (intracellular)
   Genes: MetaCyc_GH9O_648_MONOMER or MetaCyc_GH9O_649_MONOMER or MetaCyc_GH9O_651_MONOMER or MetaCyc_GH9O_652_MONOMER or MetaCyc_GH9O_653_MONOMER or MetaCyc_GH9O_654_MONOMER or MetaCyc_GH9O_655_MONOMER or MetaCyc_GH9O_656_MONOMER or MetaCyc_GH9O_657_MONOMER or MetaCyc_GH9O_658_MONOMER or MetaCyc_GH9O_659_MONOMER or MetaCyc_GH9O_660_MONOMER

42. AMP,sulfite:acceptor oxidoreductase (adenosine-5'-phosphosulfate-forming) (MNXR56711_i), EC 1.8.99.2
   2 H(+) + AMP + HSO(3)(-) + an oxidized electron acceptor <=> AH2 + adenosine 5'-phosphosulfate  (intracellular)
   Genes: MetaCyc_GH9O_3646_MONOMER

43. hydrogen:(acceptor) oxidoreductase (MNXR57817_i), EC 1.12.1.2, 1.12.2.1, 1.12.99.6
   AH2 <=> an oxidized electron acceptor + H2  (intracellular)
   Genes: MetaCyc_GH9O_1430_MONOMER or MetaCyc_GH9O_1431_MONOMER or MetaCyc_GH9O_3919_MONOMER or MetaCyc_GH9O_3920_MONOMER or MetaCyc_GH9O_3921_MONOMER or MetaCyc_GH9O_3922_MONOMER

44. D-amino-acid:(acceptor) oxidoreductase (deaminating) (MNXR60369_i), EC 1.4.99.1
   H2O + a D-amino acid + an oxidized electron acceptor <=> H(+) + NH4(+) + AH2 + a 2-oxocarboxylate  (intracellular)
   Genes: MetaCyc_GH9O_1414_MONOMER

45. MNXR63289_i
   H(+) + 2-acetyllactate + an oxidized electron acceptor <=> CO(2) + butane-2,3-dione + AH2  (intracellular)

46. MNXR62255_i
   2 H(+) + ascorbate + an oxidized electron acceptor <=> AH2 + Ascorbate radical  (intracellular)

47. donor:hydrogen-peroxide oxidoreductase (MNXR59494_i), EC 1.11.1.16, 1.11.1.21, 1.11.1.7
   2 H2O + an oxidized electron acceptor <=> hydrogen peroxide + AH2  (intracellular)
   Genes: MetaCyc_GH9O_2019_MONOMER

48. ammonia:acceptor oxidoreductase (MNXR56715_i), EC 1.7.99.1
   AH2 + hydroxylamine <=> NH4(+) + H2O + an oxidized electron acceptor  (intracellular)
   Genes: MetaCyc_GH9O_2584_MONOMER

49. MNXR62680_i, EC 1.3.99.-
   AH2 + (2E)-3-[(3aS,4S,5R,7aS)-5-hydroxy-7a-methyl-1-oxo-octahydro-1H-inden-4-yl]prop-2-enoyl-CoA <=> 5-hydroxy-3-[(3aS,4S,5R,7aS)-7a-methyl-1,5-dioxo-octahydro-1H-inden-4-yl]propanoyl-CoA + an oxidized electron acceptor  (intracellular)

50. MNXR22342_i, EC 1.1.1.145
   H(+) + NADPH + 3-[(3aS,4S,7aS)-7a-methyl-1,5-dioxo-octahydro-1H-inden-4-yl]propanoyl-CoA <=> 5-hydroxy-3-[(3aS,4S,5R,7aS)-7a-methyl-1,5-dioxo-octahydro-1H-inden-4-yl]propanoyl-CoA + NADP(+)  (intracellular)

51. MNXR37010_i, EC 1.1.1.200
   H(+) + beta-D-glucose 6-phosphate(2-) + NADPH <=> NADP(+) + D-sorbitol-6-phosphate  (intracellular)
   Genes: MetaCyc_GH9O_3516_MONOMER

52. MNXR3146_i, EC 1.1.1.86
   H(+) + (S)-2-hydroxy-2-ethyl-3-oxobutanoate + NADPH <=> (2R,3R)-2,3-dihydroxy-3-methylpentanoate + NADP(+)  (intracellular)
   Genes: MetaCyc_GH9O_4844_MONOMER

53. L-serine:NADP+ 3-oxidoreductase (MNXR3337_i), EC 1.1.1.276
   2 H(+) + L-3-oxoalaninate + NADPH <=> NADP(+) + L-serine  (intracellular)
   Genes: MetaCyc_GH9O_1795_MONOMER

54. RXN0-7021
   2-dehydro-L-idonate + NADPH + H(+) <=> L-idonate + NADP(+)  (intracellular)
   Genes: MetaCyc_GH9O_4520_MONOMER

55. MNXR6719_i, EC 1.1.1.128, 1.1.1.264
   H(+) + NADPH + 5-dehydro-D-gluconate <=> L-idonate + NADP(+)  (intracellular)
   Genes: MetaCyc_GH9O_5630_MONOMER

56. MNXR21918_i, EC 1.1.1.264, 1.1.1.n8
   H(+) + NADH(2-) + 5-dehydro-D-gluconate <=> L-idonate + NAD(+)  (intracellular)
   Genes: MetaCyc_GH9O_5630_MONOMER

57. MNXR26379_i, EC 1.17.1.4
   2 H(+) + NADH(2-) + urate <=> 9H-xanthine + H2O + NAD(+)  (intracellular)

58. MNXR22917_i, EC 1.8.1.4
   H(+) + NADH(2-) + a [2-oxoglutarate dehydrogenase E2 protein] N6-lipoyl-L-lysine <=> a [2-oxoglutarate dehydrogenase E2 protein] N6-dihydrolipoyl-L-lysine + NAD(+)  (intracellular)
   Genes: MetaCyc_GH9O_191_MONOMER or MetaCyc_GH9O_2794_MONOMER

59. MNXR63852_i, EC 2.3.1.61
   H(+) + a [2-oxoglutarate dehydrogenase E2 protein] N6-dihydrolipoyl-L-lysine + succinyl-CoA <=> CoA + a [2-oxoglutarate dehydrogenase E2 protein] N6-S-succinyldihydrolipoyl-L-lysine  (intracellular)
   Genes: MetaCyc_GH9O_2793_MONOMER or MetaCyc_GH9O_2794_MONOMER

60. MNXR19607_i, EC 1.2.4.2
   2 H(+) + a [2-oxoglutarate dehydrogenase E2 protein] N6-lipoyl-L-lysine + 2-oxoglutarate <=> a [2-oxoglutarate dehydrogenase E2 protein] N6-S-succinyldihydrolipoyl-L-lysine + CO(2)  (intracellular)
   Genes: MetaCyc_GH9O_2794_MONOMER

61. MNXR52040_i, EC 1.1.5.6
   2 H(+) + formate + a menaquinone <=> H(+) + CO(2) + a menaquinol  (intracellular)
   Genes: MetaCyc_GH9O_1727_MONOMER or MetaCyc_GH9O_4987_MONOMER

62. MNXR62553_i, EC 1.7.5.2
   H2O + dinitrogen oxide + a menaquinone <=> 2 nitric oxide + a menaquinol  (intracellular)
   Genes: MetaCyc_GH9O_3524_MONOMER

63. MNXR52426_i, EC 1.7.5.1
   2 H(+) + nitrite + H2O + a menaquinone <=> 2 H(+) + nitrate + a menaquinol  (intracellular)
   Genes: MetaCyc_GH9O_731_MONOMER

64. MNXR63917_i, EC 1.6.5.-
   5 H(+) + NADH(2-) + a menaquinone <=> 4 H(+) + a menaquinol + NAD(+)  (intracellular)
   Genes: MetaCyc_GH9O_650_MONOMER

65. MNXR52433_i, EC 1.7.2.3
   H2O + trimethylamine + a menaquinone <=> H(+) + a menaquinol + trimethylamine N-oxide  (intracellular)
   Genes: MetaCyc_GH9O_4517_MONOMER

66. MNXR63898_i, EC 1.12.99.6
   2 H(+) + H2 + a menaquinone <=> 2 H(+) + a menaquinol  (intracellular)
   Genes: MetaCyc_GH9O_1430_MONOMER or MetaCyc_GH9O_1431_MONOMER or MetaCyc_GH9O_3919_MONOMER or MetaCyc_GH9O_3920_MONOMER or MetaCyc_GH9O_3921_MONOMER or MetaCyc_GH9O_3922_MONOMER

67. MNXR52112_i, EC 1.3.5.4
   succinate(2-) + a menaquinone <=> a menaquinol + fumarate(2-)  (intracellular)
   Genes: MetaCyc_GH9O_5460_MONOMER or MetaCyc_GH9O_5461_MONOMER or MetaCyc_GH9O_5462_MONOMER or MetaCyc_GH9O_5463_MONOMER

68. MNXR52452_i, EC 1.1.5.4
   a menaquinol + oxaloacetate <=> a menaquinone + (S)-malate  (intracellular)

69. MNXR63934_i, EC 1.3.5.3
   protoporphyrinogen(2-) + 3 a menaquinone <=> 3 a menaquinol + Protoporphyrin  (intracellular)
   Genes: MetaCyc_GH9O_4933_MONOMER

70. MNXR37177_i, EC 1.1.5.4
   a quinone + (S)-malate <=> a quinol + oxaloacetate  (intracellular)
   Genes: MetaCyc_GH9O_1730_MONOMER or MetaCyc_GH9O_4175_MONOMER

71. MNXR64180_i, EC 1.1.5.8
   a quinone + shikimate <=> a quinol + 3-Dehydroshikimate  (intracellular)
   Genes: MetaCyc_GH9O_1971_MONOMER

72. quinate:quinone 3-oxidoreductase (MNXR36694_i), EC 1.1.5.8
   a quinone + (-)-quinate <=> a quinol + (-)-3-dehydroquinate  (intracellular)
   Genes: MetaCyc_GH9O_1971_MONOMER

73. citrate oxaloacetate-lyase (forming acetate from the pro-S carboxymethyl group of citrate) (MNXR1171_i), EC 4.1.3.6
   citrate <=> acetate + oxaloacetate  (intracellular)
   Genes: SSPA0057 or SSPA0058 or SSPA0059 or SSPA1962 or SSPA1963 or SSPA1964 or SSPA1875 or MetaCyc_GH9O_70_MONOMER or MetaCyc_GH9O_2930_MONOMER

74. O3-acetyl-L-serine:thiosulfate 2-amino-2-carboxyethyltransferase (reducing, L-cysteine-forming) (MNXR15807_i), EC 2.5.1.47, 2.5.1.49, 4.2.99.8
   H(+) + thioredoxin + trioxidosulfanidosulfate(1-) + O-acetyl-L-serine zwitterion <=> thioredoxin disulfide + acetate + L-cysteine zwitterion + HSO(3)(-)  (intracellular)
   Genes: SSPA0400 or SSPA0408 or SSPA2106

75. O3-Acetyl-L-serine acetate-lyase (adding hydrogen sulfide) (MNXR15376_i), EC 2.5.1.47
   2 H(+) + acetate + L-selenocysteine zwitterion <=> H(+) + O-acetyl-L-serine zwitterion + hydrogen selenide  (intracellular)
   Genes: MetaCyc_GH9O_512_MONOMER or MetaCyc_GH9O_524_MONOMER or MetaCyc_GH9O_4565_MONOMER

76. MNXR62703_i
   H(+) + NADPH + glutathioselenol(1-) <=> NADP(+) + glutathione + hydrogen selenide  (intracellular)

77. MNXR63158_i, EC 2.5.1.18
   glutathione + 4-hydroxynon-2-enal <=> 4-hydroxy-2-nonenal-glutathione conjugate  (intracellular)
   Genes: MetaCyc_GH9O_3912_MONOMER or MetaCyc_GH9O_4566_MONOMER

78. MNXR63159_i, EC 3.4.19.9
   H2O + 4-hydroxy-2-nonenal-glutathione conjugate <=> L-glutamate + 4-hydroxy-2-nonenal-[Cys-Gly] conjugate  (intracellular)

79. MNXR63160_i, EC 3.4.11.2
   H2O + 4-hydroxy-2-nonenal-[Cys-Gly] conjugate <=> glycine + 4-hydroxy-2-nonenal-[L-Cys] conjugate  (intracellular)

80. MNXR20389_i, EC 1.4.4.2
   glycine + a [glycine-cleavage complex H protein] N6-lipoyl-L-lysine <=> a [glycine-cleavage complex H protein] N6-aminomethyldihydrolipoyl-L-lysine + CO(2)  (intracellular)
   Genes: MetaCyc_GH9O_3794_MONOMER

81. MNXR20390_i, EC 2.1.2.10
   a [glycine-cleavage complex H protein] N6-aminomethyldihydrolipoyl-L-lysine + (6S)-5,6,7,8-tetrahydrofolate <=> a [glycine-cleavage complex H protein] N6-dihydrolipoyl-L-lysine + NH4(+) + (6R)-5,10-methylenetetrahydrofolate  (intracellular)
   Genes: MetaCyc_GH9O_3794_MONOMER

82. MNXR23378_i, EC 1.8.1.4
   H(+) + NADH(2-) + a [glycine-cleavage complex H protein] N6-lipoyl-L-lysine <=> a [glycine-cleavage complex H protein] N6-dihydrolipoyl-L-lysine + NAD(+)  (intracellular)
   Genes: MetaCyc_GH9O_191_MONOMER or MetaCyc_GH9O_3794_MONOMER

83. MNXR61625_i
   CoA + 2-oxoglutarate + NAD(+) <=> NADH(2-) + CO(2) + succinyl-CoA  (intracellular)
   Genes: MetaCyc_GH9O_2794_MONOMER

84. MNXR64187_i, EC 6.2.1.5
   ADP + phosphate + succinyl-CoA <=> CoA + succinate(2-) + ATP  (intracellular)
   Genes: MetaCyc_GH9O_2790_MONOMER or MetaCyc_GH9O_2791_MONOMER

85. R02508 (MNXR15065_i), EC 2.5.1.48
   H(+) + succinate(2-) + cystathionine <=> L-cysteine zwitterion + O-succinyl-L-homoserinate(1-)  (intracellular)
   Genes: SSPA3670

86. MNXR21031_i
   (5-hydroxyindol-3-yl)acetaldehyde + L-cysteine zwitterion <=> 5-hydroxyindole thiazolidine carboxylate + H2O  (intracellular)

87. MNXR49832_i, EC 2.8.1.7
   L-cysteine zwitterion + a [ThiI sulfur-carrier protein]-L-cysteine <=> a [ThiI sulfur-carrier protein]-S-sulfanylcysteine + L-alanine zwitterion  (intracellular)
   Genes: MetaCyc_GH9O_388_MONOMER or MetaCyc_GH9O_1953_MONOMER or MetaCyc_GH9O_1955_MONOMER

88. MNXR24016_i
   a ThiI sulfur-carrier protein + AMP + a thiocarboxy-adenylated-[ThiS-Protein] <=> a [ThiI sulfur-carrier protein]-S-sulfanylcysteine + a carboxy-adenylated-[ThiS sulfur-carrier protein]  (intracellular)

89. MNXR22265_i
   AMP + an L-cysteine desulfurase + a thiocarboxy-adenylated-[ThiS-Protein] <=> an [L-cysteine desulfurase]-S-sulfanyl-L-cysteine + a carboxy-adenylated-[ThiS sulfur-carrier protein]  (intracellular)

90. MNXR22178_i, EC 2.8.1.11
   a carboxy-adenylated small subunit of molybdopterin synthase + an [L-cysteine desulfurase]-S-sulfanyl-L-cysteine <=> a thiocarboxylated small subunit of molybdopterin synthase + AMP + an L-cysteine desulfurase  (intracellular)

91. MNXR63500_i, EC 2.8.1.12
   2 a small subunit of molybdopterin synthase + molybdopterin(3-) <=> 2 a thiocarboxylated small subunit of molybdopterin synthase + precursor Z + H2O  (intracellular)
   Genes: MetaCyc_GH9O_2708_MONOMER

92. MNXR9544_i, EC 4.1.99.18
   diphosphate(3-) + precursor Z <=> GTP  (intracellular)
   Genes: MetaCyc_GH9O_2711_MONOMER

93. MNXR49618_i
   an L-cysteine desulfurase + S-sulfanyl-[acceptor] <=> an [L-cysteine desulfurase]-S-sulfanyl-L-cysteine + a sulfur acceptor  (intracellular)
   Genes: MetaCyc_GH9O_388_MONOMER or MetaCyc_GH9O_1953_MONOMER or MetaCyc_GH9O_1955_MONOMER

94. MNXR24160_i, EC 2.8.1.7
   L-cysteine zwitterion + an L-cysteine desulfurase <=> L-alanine zwitterion + an [L-cysteine desulfurase]-S-sulfanyl-L-cysteine  (intracellular)
   Genes: MetaCyc_GH9O_388_MONOMER or MetaCyc_GH9O_1953_MONOMER or MetaCyc_GH9O_1955_MONOMER

95. MNXR37414_i, EC 2.3.1.47
   H(+) + a pimelyl-[acp] + L-alanine zwitterion <=> 8-amino-7-oxononanoic acid zwitterion + CO(2) + holo-[acyl-carrier protein]  (intracellular)
   Genes: MetaCyc_GH9O_2721_MONOMER

96. MNXR36937_i, EC 3.1.2.15, 3.4.19.12
   a ubiquitin C-terminal thioester + H2O <=> a ubiquitin + holo-[acyl-carrier protein]  (intracellular)
   Genes: MetaCyc_GH9O_694_MONOMER

97. MNXR36837_i, EC 2.3.1.41
   CO(2) + a 3-oxoacyl-[acp] + holo-[acyl-carrier protein] <=> a 2,3,4-saturated fatty acyl-[acp] + a malonyl-[acp]  (intracellular)
   Genes: MetaCyc_GH9O_590_MONOMER or MetaCyc_GH9O_2323_MONOMER or MetaCyc_GH9O_2327_MONOMER

98. MNXR20330_i, EC 1.3.1.9
   H(+) + NADH(2-) + a trans-2-enoyl-[acyl-carrier protein] <=> a 2,3,4-saturated fatty acyl-[acp] + NAD(+)  (intracellular)

99. MNXR20331_i, EC 1.3.1.10
   H(+) + a trans-2-enoyl-[acyl-carrier protein] + NADPH <=> NADP(+) + a 2,3,4-saturated fatty acyl-[acp]  (intracellular)

100. MNXR63930_i, EC 6.2.1.20
   ATP + fatty acid anion + holo-[acyl-carrier protein] <=> diphosphate(3-) + AMP + a 2,3,4-saturated fatty acyl-[acp]  (intracellular)
   Genes: MetaCyc_GH9O_3736_MONOMER

101. MNXR63860_i, EC 2.7.7.77
   H(+) + MoO2-molybdopterin cofactor + GTP <=> diphosphate(3-) + Mo(VI)-molybdopterin guanine dinucleotide  (intracellular)
   Genes: MetaCyc_GH9O_4942_MONOMER

102. MNXR24114_i, EC 2.7.7.63
   H(+) + an apo glycine-cleavage complex H protein + lipoate + ATP <=> diphosphate(3-) + AMP + a [glycine-cleavage complex H protein] N6-lipoyl-L-lysine  (intracellular)
   Genes: MetaCyc_GH9O_5743_MONOMER

103. MNXR62758_i, EC 2.7.7.63
   AMP + a [glycine-cleavage complex H protein] N6-lipoyl-L-lysine <=> an apo glycine-cleavage complex H protein + lipoyl-AMP(1-)  (intracellular)
   Genes: MetaCyc_GH9O_5743_MONOMER

104. MNXR63595_i, EC 2.7.7.63
   AMP + a [lipoyl-carrier protein] N6-lipoyl-L-lysine <=> lipoyl-AMP(1-) + lipoylprotein  (intracellular)
   Genes: MetaCyc_GH9O_5743_MONOMER

105. MNXR62751_i, EC 3.5.1.-
   H2O + a [lipoyl-carrier protein] N6-lipoyl-L-lysine <=> lipoate + lipoylprotein  (intracellular)

106. MNXR22786_i
   H(+) + ribose-1-arsenate + dihydrolipoate <=> lipoate + aldehydo-D-ribose + arsenite(1-)  (intracellular)
   Genes: MetaCyc_GH9O_5408_MONOMER

107. MNXR5507_i, EC 3.2.2.-
   H2O + cytidine <=> aldehydo-D-ribose + cytosine  (intracellular)

108. MNXR6175_i, EC 3.2.2.3
   H2O + uridine <=> uracil + aldehydo-D-ribose  (intracellular)
   Genes: MetaCyc_GH9O_2882_MONOMER

109. MNXR62118_i, EC 2.7.1.15
   H(+) + ADP + D-ribose 5-phosphate <=> aldehydo-D-ribose + ATP  (intracellular)
   Genes: MetaCyc_GH9O_4819_MONOMER

110. MNXR24172_i, EC 3.2.2.1
   H2O + guanosine <=> aldehydo-D-ribose + guanine  (intracellular)

111. MNXR20082_i, EC 3.2.2.7
   H2O + adenosine <=> adenine + aldehydo-D-ribose  (intracellular)
   Genes: MetaCyc_GH9O_61_MONOMER

112. MNXR24255_i
   beta-D-ribose <=> aldehydo-D-ribose  (intracellular)

113. MNXR21687_i, EC 2.4.2.1
   5'-deoxy-5'-fluoroadenosine + phosphate <=> 5-fluoro-5-deoxy-D-ribose-1-phosphate + adenine  (intracellular)
   Genes: MetaCyc_GH9O_532_MONOMER or MetaCyc_GH9O_5740_MONOMER

114. MNXR21688_i, EC 5.3.1.-
   5-fluoro-5-deoxy-D-ribose-1-phosphate <=> 5-fluoro-5-deoxy-d-ribulose-1-phosphate  (intracellular)

115. MNXR21689_i
   fluoroacetaldehyde + glycerone phosphate <=> 5-fluoro-5-deoxy-d-ribulose-1-phosphate  (intracellular)

116. MNXR21667_i, EC 2.4.2.1
   5'-chloro-5'-deoxyadenosine + phosphate <=> 5-chloro-5-deoxyribose 1-phosphate + adenine  (intracellular)
   Genes: MetaCyc_GH9O_532_MONOMER or MetaCyc_GH9O_5740_MONOMER

117. MNXR24120_i, EC 2.4.99.17
   2 H(+) + an epoxyqueuosine34 in tRNA + adenine + L-methionine zwitterion <=> a 7-aminomethyl-7-deazaguanosine34 in tRNA + S-adenosyl-L-methionine  (intracellular)
   Genes: MetaCyc_GH9O_3176_MONOMER

118. MNXR63854_i, EC 2.4.2.29
   7-ammoniomethyl-7-deazaguanine + a guanine34 in tRNA <=> a 7-aminomethyl-7-deazaguanosine34 in tRNA + guanine  (intracellular)
   Genes: MetaCyc_GH9O_3174_MONOMER

119. MNXR49860_i, EC 2.8.1.-
   H(+) + S-adenosyl-L-homocysteine + 5'-deoxyadenosine + L-methionine zwitterion + an unsulfurated sulfur acceptor + 2-methylthio-N-6-isopentyl adenosine-37 tRNA <=> 2 S-adenosyl-L-methionine + N-6-isopentyl adenosine-37 tRNA + S-sulfanyl-[acceptor]  (intracellular)
   Genes: MetaCyc_GH9O_2869_MONOMER

120. MNXR49040_i, EC 2.8.1.6
   H(+) + biotin + 2 5'-deoxyadenosine + 2 L-methionine zwitterion + an unsulfurated sulfur acceptor <=> dethiobiotin(1-) + 2 S-adenosyl-L-methionine + S-sulfanyl-[acceptor]  (intracellular)
   Genes: MetaCyc_GH9O_2722_MONOMER

121. MNXR62633_i, EC 2.8.1.7
   H(+) + L-cysteine zwitterion + a sulfur acceptor <=> L-alanine zwitterion + S-sulfanyl-[acceptor]  (intracellular)
   Genes: MetaCyc_GH9O_388_MONOMER or MetaCyc_GH9O_1953_MONOMER or MetaCyc_GH9O_1955_MONOMER

122. MNXR24150_i, EC 4.4.1.-
   H2O + 3-sulfino-L-alanine <=> L-alanine zwitterion + HSO(3)(-)  (intracellular)
   Genes: MetaCyc_GH9O_3705_MONOMER

123. MNXR63944_i, EC 2.8.1.-
   H(+) + thioredoxin disulfide + HSO(3)(-) + hydrogen sulfide <=> thioredoxin + trioxidosulfanidosulfate(1-)  (intracellular)
   Genes: MetaCyc_GH9O_4369_MONOMER

124. 2'-Deoxyribonucleoside diphosphate:oxidized-thioredoxin 2'-oxidoreductase (MNXR7457_i), EC 1.17.4.1
   thioredoxin + ribonucleoside diphosphate <=> thioredoxin disulfide + H2O + 2'-deoxyribonucleoside diphosphate  (intracellular)
   Genes: MetaCyc_GH9O_705_MONOMER or MetaCyc_GH9O_706_MONOMER or MetaCyc_GH9O_3479_MONOMER or MetaCyc_GH9O_3480_MONOMER

125. MNXR63926_i, EC 1.11.1.15
   thioredoxin + alkyl hydroperoxide <=> thioredoxin disulfide + H2O + a primary alcohol  (intracellular)
   Genes: MetaCyc_GH9O_456_MONOMER or MetaCyc_GH9O_1574_MONOMER

126. Glycerophosphodiester glycerophosphohydrolase (MNXR59196_i), EC 3.1.4.46
   H2O + glycerol 1-phosphodiester <=> H(+) + sn-glycerol 3-phosphate(2-) + a primary alcohol  (intracellular)
   Genes: MetaCyc_GH9O_701_MONOMER or MetaCyc_GH9O_4404_MONOMER

127. alcohol:azurin oxidoreductase (MNXR37389_i), EC 1.1.9.1
   a primary alcohol + an oxidized azurin <=> aldehyde + a reduced azurin  (intracellular)
   Genes: MetaCyc_GH9O_1491_MONOMER or MetaCyc_GH9O_1728_MONOMER or MetaCyc_GH9O_2684_MONOMER

128. MNXR37386_i, EC 1.1.2.7
   2 an oxidized cytochrome cL + a primary alcohol <=> 2 a reduced cytochrome cL + aldehyde  (intracellular)
   Genes: MetaCyc_GH9O_1491_MONOMER or MetaCyc_GH9O_1728_MONOMER or MetaCyc_GH9O_2684_MONOMER

129. MNXR37387_i, EC 1.1.2.8
   a primary alcohol + 2 an oxidized cytochrome c550 <=> aldehyde + 2 a reduced cytochrome c550  (intracellular)
   Genes: MetaCyc_GH9O_1491_MONOMER or MetaCyc_GH9O_1728_MONOMER or MetaCyc_GH9O_2684_MONOMER

130. primary_alcohol:NADP+ oxidoreductase (MNXR14636_i), EC 1.1.1.2, 1.1.1.71
   H(+) + aldehyde + NADPH <=> NADP(+) + a primary alcohol  (intracellular)
   Genes: MetaCyc_GH9O_1491_MONOMER or MetaCyc_GH9O_1728_MONOMER or MetaCyc_GH9O_2684_MONOMER

131. phosphate-monoester phosphohydrolase (MNXR56440_i), EC 3.1.3.1, 3.1.3.2
   a primary alcohol + phosphate <=> phosphate monoester (0) + H2O  (intracellular)
   Genes: MetaCyc_GH9O_5223_MONOMER

132. MNXR61891_i, EC 3.2.1.31
   acceptor beta-D-glucuronoside + H2O <=> a primary alcohol + D-glucuronate  (intracellular)

133. Acetic-ester acetylhydrolase (MNXR59172_i), EC 3.1.1.6
   H2O + acetyl ester <=> H(+) + acetate + a primary alcohol  (intracellular)
   Genes: MetaCyc_GH9O_3071_MONOMER

134. MNXR62107_i, EC 1.8.1.-
   H2O + NAD(+) + a primary alcohol <=> H(+) + NADH(2-) + alkyl hydroperoxide  (intracellular)
   Genes: MetaCyc_GH9O_2947_MONOMER

135. MNXR62092_i
   H(+) + NADH(2-) + 3-oxo-3-phenylpropionyl-CoA <=> 3-hydroxy-3-phenylpropionyl-CoA + NAD(+)  (intracellular)

136. MNXR22491_i
   H2O + (E)-cinnamoyl-CoA(4-) <=> 3-hydroxy-3-phenylpropionyl-CoA  (intracellular)

137. MNXR63197_i
   H(+) + 3-oxo-3-phenylpropionyl-CoA + NADPH <=> 3-hydroxy-3-phenylpropionyl-CoA + NADP(+)  (intracellular)

138. RXN-14050
   1-pyrroline-3-hydroxy-5-carboxylate + NADP(+) + 2 H2O <=> NADPH + H(+) + 4-hydroxy-L-glutamate: C5H8NO5  (intracellular)
   Genes: MetaCyc_GH9O_2420_MONOMER